# Cardiolipin Biosynthesis CL(10:0/18:1(11Z)/20:1(13Z)/22:0) (PW005737)

Organism: Saccharomyces cerevisiae S288C
Source: YMDB

## Reactions of these enzymes among the pathway's metabolites
1. PA(10:0/18:1(11Z)) + Hydrogen Ion + Cytidine triphosphate => Pyrophosphate + CDP-DG(10:0/18:1(11Z)); enzyme: Phosphatidate cytidylyltransferase (CDS1), Phosphatidate cytidylyltransferase, mitochondrial (TAM41)
2. CDP-DG(10:0/18:1(11Z)) + Glycerol 3-phosphate => PGP(16:0/16:0) + Hydrogen Ion + Cytidine monophosphate; enzyme: CDP-diacylglycerol--glycerol-3-phosphate 3-phosphatidyltransferase (PGS1)
3. PGP(16:0/16:0) + water => phosphate + PG(16:0/16:0); enzyme: Phosphatidylglycerophosphatase GEP4, mitochondrial (GEP4)
4. PG(16:0/16:0) + CDP-DG(20:1(13Z)/22:0) => Cytidine monophosphate + Hydrogen Ion + CL(10:0/18:1(11Z)/20:1(13Z)/22:0); enzyme: Cardiolipin synthase (CRD1)
5. CL(10:0/18:1(11Z)/20:1(13Z)/22:0) => 1-MLCL(0:0/16:0/16:0/16:0); enzyme: Cld1p (N1P9W4)
6. 2-MLCL(16:0/16:0/16:0/0:0) => CL(10:0/18:1(11Z)/20:1(13Z)/22:0); enzyme: Taz1p (N1NWI7)

## Proteins
Probable 1-acyl-sn-glycerol-3-phosphate acyltransferase (SLC1, YDL052C, P33333); Glycerol-3-phosphate O-acyltransferase 1 (GPT1, YBL011W, P32784); Glycerol-3-phosphate O-acyltransferase 2 (GPT2, YKR067W, P36148); Lysophospholipid acyltransferase (ALE1, YOR175C, Q08548); CDP-diacylglycerol--glycerol-3-phosphate 3-phosphatidyltransferase (PGS1, YCL004W, P25578); Phosphatidate cytidylyltransferase (CDS1, YBR029C, P38221); Cardiolipin synthase (CRD1, YDL142C, Q07560); Lipase 5 (TGL5, YOR081C, Q12043); Lipase 4 (TGL4, YKR089C, P36165); Phosphatidylglycerophosphatase GEP4, mitochondrial (GEP4, YHR100C, P38812); Taz1p (N1NWI7); Cld1p (N1P9W4); Mitochondrial distribution and morphology protein 35 (MDM35, YKL053C-A, O60200); Mitochondrial distribution and morphology protein 10 (MDM10, YAL010C, P18409); Maintenance of mitochondrial morphology protein 1 (MMM1, YLL006W, P41800); Mitochondrial distribution and morphology protein 34 (MDM34, YGL219C, P53083); Phosphatidate cytidylyltransferase, mitochondrial (TAM41, YGR046W, P53230); Protein UPS1, mitochondrial (UPS1, YLR193C, Q05776); Lysophosphatidic acid:oleoyl-CoA acyltransferase 1 (LOA1, YPR139C, Q06508); Mitochondrial distribution and morphology protein 12 (MDM12, YOL009C, Q92328)

## Metabolites
Coenzyme A; Glycerol 3-phosphate; Pyrophosphate; LPA(16:0/0:0); Cytidine triphosphate; Palmityl-CoA; Dihydroxyacetone phosphate; Cytidine monophosphate; NADPH; NADP; hexadec-2-enoyl-CoA; palmitoyl-CoA; hydron; water; phosphate; PA(16:0/16:1(9Z)); CL(10:0/18:1(11Z)/20:1(13Z)/22:0); 1-MLCL(0:0/16:0/16:0/16:0); 2-MLCL(16:0/16:0/16:0/0:0); CDP-DG(10:0/18:1(11Z)); CDP-DG(20:1(13Z)/22:0); PA(10:0/18:1(11Z)); PGP(16:0/16:0); PG(16:0/16:0); Glycerone phosphate